cutin biosynthesis in an organism or community that the file does not name
Subsystem of miBC2022_Adlercreutzia_aquisgranensis_DSM108611-draft (thh32/MiMiC2), a genome-scale metabolic model of an organism or community that the file does not name. It holds 47 reactions and 1 gene.

- ATP + CoA + Butyrate → H+ + AMP + PPi + Butyryl-CoA in the cytosol. Butanoate:CoA ligase (AMP-forming) (EC 6.2.1.3), encoded by NODE_2_length_231501_cov_405.541759_181811_183469.
- ATP + CoA + fa1 → AMP + PPi + fa1coa in the cytosol. FACOAL140(ISO) (EC 6.2.1.3), encoded by NODE_2_length_231501_cov_405.541759_181811_183469.
- ATP + CoA + fa4 → AMP + PPi + fa4coa in the cytosol. FACOAL150(anteiso) (EC 6.2.1.3), encoded by NODE_2_length_231501_cov_405.541759_181811_183469.
- ATP + CoA + fa3 → AMP + PPi + fa3coa in the cytosol. FACOAL150(ISO) (EC 6.2.1.3), encoded by NODE_2_length_231501_cov_405.541759_181811_183469.
- ATP + CoA + fa6 → AMP + PPi + fa6coa in the cytosol. FACOAL160(ISO) (EC 6.2.1.3), encoded by NODE_2_length_231501_cov_405.541759_181811_183469.
- ATP + CoA + fa12 → AMP + PPi + fa12coa in the cytosol. FACOAL170(anteiso) (EC 6.2.1.3), encoded by NODE_2_length_231501_cov_405.541759_181811_183469.
- ATP + CoA + fa11 → AMP + PPi + fa11coa in the cytosol. FACOAL170(ISO) (EC 6.2.1.3), encoded by NODE_2_length_231501_cov_405.541759_181811_183469.
- ATP [cytosol] + CoA [cytosol] + H+ [extracellular space] + Decanoate [extracellular space] → 2 H+ [cytosol] + AMP [cytosol] + PPi [cytosol] + Decanoyl-CoA [cytosol]. fatty-acid-CoA ligase (decanoate transport via vectoral Co-A coupling) (EC 6.2.1.3), encoded by NODE_2_length_231501_cov_405.541759_181811_183469.
- H2O + Decanoyl-CoA → H+ + CoA + Decanoate in the cytosol. decanoyl-CoA hydrolase (EC 3.1.2.2), no gene assigned.
- ATP + CoA + Decanoate → H+ + AMP + PPi + Decanoyl-CoA in the cytosol. fatty-acid--CoA ligase (decanoate), peroxisomal (EC 6.2.1.3), encoded by NODE_2_length_231501_cov_405.541759_181811_183469.
- ATP [cytosol] + CoA [cytosol] + H+ [extracellular space] + ddca [extracellular space] → 2 H+ [cytosol] + AMP [cytosol] + PPi [cytosol] + Lauroyl-CoA [cytosol]. fatty-acid-CoA ligase (dodecanoate transport via vectoral Co-A coupling) (EC 6.2.1.3), encoded by NODE_2_length_231501_cov_405.541759_181811_183469.
- H2O + Lauroyl-CoA → H+ + CoA + ddca in the cytosol. lauroyl-CoA hydrolase (EC 3.1.2.2), no gene assigned.
- ATP + CoA + ddca → H+ + AMP + PPi + Lauroyl-CoA in the cytosol. acyl-coenzyme A ligase (EC 6.2.1.3), encoded by NODE_2_length_231501_cov_405.541759_181811_183469.
- ATP [cytosol] + CoA [cytosol] + H+ [extracellular space] + Myristic acid [extracellular space] → 2 H+ [cytosol] + AMP [cytosol] + PPi [cytosol] + Myristoyl-CoA [cytosol]. fatty-acid-CoA ligase (tetradecanoate transport via vectoral Co-A coupling) (EC 6.2.1.3), encoded by NODE_2_length_231501_cov_405.541759_181811_183469.
- H2O + Myristoyl-CoA → H+ + CoA + Myristic acid in the cytosol. myristoyl-CoA hydrolase (EC 3.1.2.2), no gene assigned.
- ATP + CoA + Myristic acid → H+ + AMP + PPi + Myristoyl-CoA in the cytosol. acyl-coenzyme A ligase (EC 6.2.1.3), encoded by NODE_2_length_231501_cov_405.541759_181811_183469.
- ATP [cytosol] + CoA [cytosol] + H+ [extracellular space] + tetradecenoate [extracellular space] → H+ [cytosol] + AMP [cytosol] + PPi [cytosol] + Tetradecenoyl-CoA [cytosol]. fatty-acid-CoA ligase (tetradecenoate transport via vectoral Co-A coupling) (EC 6.2.1.3), encoded by NODE_2_length_231501_cov_405.541759_181811_183469.
- ATP [cytosol] + CoA [cytosol] + H+ [extracellular space] + Palmitate [extracellular space] → 2 H+ [cytosol] + AMP [cytosol] + PPi [cytosol] + Palmitoyl-CoA [cytosol]. fatty-acid-CoA ligase (hexadecanoate transport via vectoral Co-A coupling) (EC 6.2.1.3), encoded by NODE_2_length_231501_cov_405.541759_181811_183469.
- H2O + Palmitoyl-CoA → H+ + CoA + Palmitate in the cytosol. Palmitoyl-CoA hydrolase (EC 3.1.2.2), no gene assigned.
- ATP + CoA + Palmitate → H+ + AMP + PPi + Palmitoyl-CoA in the cytosol. Palmitate:CoA ligase (AMP-forming) (EC 6.2.1.3), encoded by NODE_2_length_231501_cov_405.541759_181811_183469.
- ATP [cytosol] + CoA [cytosol] + H+ [extracellular space] + hexadecenoate [extracellular space] → H+ [cytosol] + AMP [cytosol] + PPi [cytosol] + Hexadecenoyl-CoA [cytosol]. fatty-acid-CoA ligase (hexadecenoate transport via vectoral Co-A coupling) (EC 6.2.1.3), encoded by NODE_2_length_231501_cov_405.541759_181811_183469.
- ATP [cytosol] + CoA [cytosol] + H+ [extracellular space] + ocdca [extracellular space] → 2 H+ [cytosol] + AMP [cytosol] + PPi [cytosol] + strcoa [cytosol]. fatty-acid-CoA ligase (octadecanoate transport via vectoral Co-A coupling) (EC 6.2.1.3), encoded by NODE_2_length_231501_cov_405.541759_181811_183469.
- H2O + strcoa → H+ + CoA + ocdca in the cytosol. Stearoyl-CoA hydrolase (EC 3.1.2.2), no gene assigned.
- ATP + CoA + ocdca → H+ + AMP + PPi + strcoa in the cytosol. acyl-coenzyme A ligase (EC 6.2.1.3), encoded by NODE_2_length_231501_cov_405.541759_181811_183469.
- ATP [cytosol] + CoA [cytosol] + H+ [extracellular space] + octadecenoate [extracellular space] → H+ [cytosol] + AMP [cytosol] + PPi [cytosol] + Octadecenoyl-CoA [cytosol]. fatty-acid-CoA ligase (octadecenoate transport via vectoral Co-A coupling) (EC 6.2.1.3), encoded by NODE_2_length_231501_cov_405.541759_181811_183469.
- ATP [cytosol] + CoA [cytosol] + H+ [extracellular space] + Hexanoate [extracellular space] → 2 H+ [cytosol] + AMP [cytosol] + PPi [cytosol] + Hexanoyl-CoA [cytosol]. fatty-acid-CoA ligase (hexanoate transport via vectoral Co-A coupling) (EC 6.2.1.3), encoded by NODE_2_length_231501_cov_405.541759_181811_183469.
- ATP [cytosol] + CoA [cytosol] + H+ [extracellular space] + octanoate [extracellular space] → 2 H+ [cytosol] + AMP [cytosol] + PPi [cytosol] + Octanoyl-CoA [cytosol]. fatty-acid-CoA ligase (octanoate transport via vectoral Co-A coupling) (EC 6.2.1.3), encoded by NODE_2_length_231501_cov_405.541759_181811_183469.
- ATP + CoA + octanoate → H+ + AMP + PPi + Octanoyl-CoA in the cytosol. octanoyl-CoA ligase (EC 6.2.1.3), encoded by NODE_2_length_231501_cov_405.541759_181811_183469.
- ATP + CoA + octadecynoate → AMP + PPi + Octadecynoyl-CoA in the cytosol. fatty-acid--CoA ligase (octadecynoate) (EC 6.2.1.3), encoded by NODE_2_length_231501_cov_405.541759_181811_183469.
- ATP + CoA + Fatty acid (Iso-C16:1) ⇌ H+ + AMP + PPi + Iso-C16:1 CoA in the cytosol. fatty-acid--CoA ligase (Iso-C16:1) (EC 6.2.1.3), encoded by NODE_2_length_231501_cov_405.541759_181811_183469.
- ATP + CoA + Fatty acid (Anteiso-C17:1) ⇌ H+ + AMP + PPi + Anteiso-C17:1 CoA in the cytosol. fatty-acid--CoA ligase (anteiso-C17:1) (EC 6.2.1.3), encoded by NODE_2_length_231501_cov_405.541759_181811_183469.
- ATP + CoA + Fatty acid (Iso-C17:1) ⇌ H+ + AMP + PPi + Iso-C17:1 CoA in the cytosol. fatty-acid--CoA ligase (Iso-C17:1) (EC 6.2.1.3), encoded by NODE_2_length_231501_cov_405.541759_181811_183469.
- ATP + CoA + fa1 → AMP + PPi + Iso-C14:0 CoA in the cytosol. fatty-acid--CoA ligase (Iso-C14:0) (EC 6.2.1.3), encoded by NODE_2_length_231501_cov_405.541759_181811_183469.
- ATP + CoA + fa4 → AMP + PPi + Anteiso-C15:0 CoA in the cytosol. fatty-acid--CoA ligase (anteiso-C15:0) (EC 6.2.1.3), encoded by NODE_2_length_231501_cov_405.541759_181811_183469.
- ATP + CoA + fa3 → AMP + PPi + Iso-C15:0 CoA in the cytosol. fatty-acid--CoA ligase (Iso-C15:0) (EC 6.2.1.3), encoded by NODE_2_length_231501_cov_405.541759_181811_183469.
- ATP + CoA + fa6 → AMP + PPi + Iso-C16:0 CoA in the cytosol. fatty-acid--CoA ligase (Iso-C16:0) (EC 6.2.1.3), encoded by NODE_2_length_231501_cov_405.541759_181811_183469.
- ATP + CoA + fa11 → AMP + PPi + Iso-C17:0 CoA in the cytosol. fatty-acid--CoA ligase (Iso-C17:0) (EC 6.2.1.3), encoded by NODE_2_length_231501_cov_405.541759_181811_183469.
- H2O + Icosanoyl-CoA → 2 H+ + CoA + Arachidic acid in the cytosol. Icosanoyl-CoA hydrolase (EC 3.1.2.2), no gene assigned.
- H2O + Oleoyl-CoA → H+ + CoA + Oleate in the cytosol. Oleoyl-CoA hydrolase (EC 3.1.2.2), no gene assigned.
- ATP + CoA + Oleate → H+ + AMP + PPi + cis-octadec-9-enoyl-coa in the cytosol. acyl coa transferase (c18:1(c9)) (EC 6.2.1.3), encoded by NODE_2_length_231501_cov_405.541759_181811_183469.
- H2O + Linoleoyl-CoA → 2 H+ + CoA + Linoleate in the cytosol. Linoleoyl-CoA hydrolase (EC 3.1.2.2), no gene assigned.
- H2O + alpha-Linolenoyl-CoA → 2 H+ + CoA + Linolenate in the cytosol. rxn11713 (EC 3.1.2.2), no gene assigned.
- H2O + (5Z,8Z,11Z,14Z,17Z)-Icosapentaenoyl-CoA → 2 H+ + CoA + Eicosapentaenoic acid in the cytosol. rxn11714 (EC 3.1.2.2), no gene assigned.
- H2O + (4Z,7Z,10Z,13Z,16Z,19Z)-Docosahexaenoyl-CoA → 2 H+ + CoA + Docosahexaenoic acid in the cytosol. rxn11715 (EC 3.1.2.2), no gene assigned.
- H2O + gamma-Linolenoyl-CoA → 2 H+ + CoA + Gamolenic acid in the cytosol. rxn11716 (EC 3.1.2.2), no gene assigned.
- H2O + 8,11,14-Icosatrienoyl-CoA → 2 H+ + CoA + 8,11,14-Icosatrienoate in the cytosol. rxn11717 (EC 3.1.2.2), no gene assigned.
- H2O + Arachidonyl-CoA → 2 H+ + CoA + Arachidonate in the cytosol. rxn11718 (EC 3.1.2.2), no gene assigned.